One subsystem of AGORA2 Escherichia coli PA19, a genome-scale metabolic model of Escherichia coli PA19, version 2.01: 3 reactions and 1 gene.

1. a-galactosidase (melibiose), EC 3.2.1.22
   H2O + Melibiose => D-Galactose + D-glucose  (cytosol)
   Genes: BB98_RS01170

2. a-galactosidase (stachyose), EC 3.2.1.22
   H2O + Stachyose <=> D-Galactose + Raffinose  (cytosol)
   Genes: BB98_RS01170

3. Raffinose galactohydrolase, EC 3.2.1.22
   H2O + Raffinose => D-Galactose + Sucrose  (cytosol)
   Genes: BB98_RS01170

Subsystem: Plant polysaccharide degradation